1852374.3 (emmamglass/ProbioticsAndWomensHealth): Glycine, serine and threonine metabolism
Organism: Ezakiella massiliensis
15 reactions and 16 genes.
The model file names no subsystems; reactions are grouped by the subsystem or pathway that their identifiers have in BiGG, VMH, KEGG or MetaCyc, so a group may be only a fragment of its pathway.
The model names genes by KEGG entries, such as apm:HIMB5_00002710. These are probably homologs, not this organism's own genes.

1. Creatine amidinohydrolase, EC 3.5.3.3
   Creatine + H2O → Urea + Sarcosine  (cytosol)
   Genes: apm:HIMB5_00002710

2. 5,10-Methylenetetrahydrofolate:glycine hydroxymethyltransferase, EC 2.1.2.1
   L-Serine + Tetrahydrofolate ⇌ Glycine + 5-10-Methylenetetrahydrofolate + H2O  (cytosol)
   Genes: pbq:C3V37_02125

3. Acetyl-Coa:Glycine C-Acetyltransferase, EC 2.3.1.29
   Acetyl-CoA + Glycine ⇌ L-2-Amino-acetoacetate + CoA  (cytosol)
   Genes: pmic:NW74_07490

4. L-Threonine:NAD+ oxidoreductase, EC 1.1.1.103
   L-Threonine + NAD ⇌ NADH + H+ + L-2-Amino-acetoacetate  (cytosol)
   Genes: fek:C1H87_02770

5. Glycine-Cleavage Complex (Lipoylprotein), Mitochondrial, EC 1.4.4.2
   Lipoylprotein + Glycine + H+ ⇌ S-Aminomethyldihydrolipoylprotein + CO2  (cytosol)
   Genes: pbq:C3V37_00440 or pbq:C3V37_00435

6. S-Aminomethyldihydrolipoylprotein:(6S)-Tetrahydrofolate Aminomethyltransferase (Ammonia-Forming), EC 2.1.2.10
   Tetrahydrofolate + S-Aminomethyldihydrolipoylprotein ⇌ NH3 + 5-10-Methylenetetrahydrofolate + Dihydrolipolprotein  (cytosol)
   Genes: pbq:C3V37_00425

7. dihydrolipoylprotein:NAD+ oxidoreductase, EC 1.8.1.4
   Dihydrolipolprotein + NAD ⇌ NADH + H+ + Lipoylprotein  (cytosol)
   Genes: pbq:C3V37_01955

8. Rxn0-5234.M.Chlamyexp.L-Allo-Threonine, EC 4.1.2.48, 4.1.2.49, 4.1.2.5
   L-Allothreonine ⇌ Glycine + Acetaldehyde  (cytosol)
   Genes: tphg:FUT81_06305

9. Threonine Aldolase, EC 4.1.2.5
   L-Threonine ⇌ Glycine + Acetaldehyde  (cytosol)
   Genes: tphg:FUT81_06305

10. D-Glycerate Dehydrogenase, EC 1.1.1.26, 1.1.1.29, 1.1.1.81
   Glycerate + NAD ⇌ Hydroxypyruvate + NADH + H+  (cytosol)
   Genes: fma:FMG_0407

11. Homoserine Dehydrogenase, EC 1.1.1.3
   L-Homoserine + NAD ⇌ L-Aspartate4-semialdehyde + NADH + H+  (cytosol)
   Genes: vir:X953_02160 or ful:C4N20_14080

12. Homoserine Dehydrogenase, EC 1.1.1.3
   NADP + L-Homoserine ⇌ NADPH + H+ + L-Aspartate4-semialdehyde  (cytosol)
   Genes: vir:X953_02160 or ful:C4N20_14080

13. Aspartate-Semialdehyde Dehydrogenase, EC 1.2.1.11
   4-Phospho-L-aspartate + NADPH + H+ ⇌ NADP + Phosphate + L-Aspartate4-semialdehyde  (cytosol)
   Genes: kci:CKCE_0405

14. Cdp-Diacylglycerol:L-Serine 3-Phosphatidyltransferase, EC 2.7.8.8
   CDP-diacylglycerol + L-Serine ⇌ CMP + H+ + ps_BS  (cytosol)
   Genes: clt:CM240_0962

15. L-Serine Ammonia-Lyase, EC 4.2.1.13, 4.3.1.17, 4.3.1.19
   L-Serine → NH3 + Pyruvate  (cytosol)
   Genes: pbq:C3V37_01625 or pbq:C3V37_01630

Genes: apm:HIMB5_00002710, pbq:C3V37_02125, fma:FMG_0407, vir:X953_02160, ful:C4N20_14080, pmic:NW74_07490, fek:C1H87_02770, clt:CM240_0962, pbq:C3V37_00440, pbq:C3V37_00435, kci:CKCE_0405, pbq:C3V37_01955, pbq:C3V37_01625, pbq:C3V37_01630, pbq:C3V37_00425, tphg:FUT81_06305